Pathway: D-Amino acid metabolism - Serratia sp. JSRIV001
KEGG pathway serv00470
Organism: Serratia sp. JSRIV001 (Prokaryotes > Bacteria > Enterobacteria > Serratia)
Projected from a reference pathway through KEGG orthologs, so not all of it need apply to this organism.
Only part of this genome's gene assignments is listed here.
Class: Metabolism > Metabolism of other amino acids

## Reactions
  D-Glutamine => D-Glutamate. D-Glutamine + H2O <=> D-Glutamate + Ammonia (R01579, EC 3.5.1.2). Catalysed by glutaminase: glsA (KGP17_19790), glsB (KGP17_22285).
  D-Glutamate => UDP-N-acetylmuramoyl-L-alanyl-D-glutamate. ATP + UDP-N-acetylmuramoyl-L-alanine + D-Glutamate <=> ADP + Orthophosphate + UDP-N-acetylmuramoyl-L-alanyl-D-glutamate (R02783, EC 6.3.2.9). Catalysed by UDP-N-acetylmuramoylalanine--D-glutamate ligase: murD (KGP17_03875).
  L-Glutamate <=> D-Glutamate (R00260, EC 5.1.1.3). Catalysed by glutamate racemase: murI (KGP17_26210).
  LL-2,6-Diaminoheptanedioate <=> meso-2,6-Diaminoheptanedioate (R02735, EC 5.1.1.7). Catalysed by diaminopimelate epimerase: dapF (KGP17_00915).
